Sulfur cycle - Agrobacterium sp. 33MFTa1.1
KEGG pathway agt01320
Organism: Agrobacterium sp. 33MFTa1.1 (Prokaryotes > Bacteria > Alphaproteobacteria > Agrobacterium)
Genes are placed on KEGG's reference pathway by orthology. The organism may not use every step.
Class: Pathway map

Assimilatory sulfate reduction, sulfate => H2S (module M00176, partly present):
1. Sulfate => Adenylyl sulfate. ATP + Sulfate <=> Diphosphate + Adenylyl sulfate (R00529, EC 2.7.7.4). Catalysed by sulfate adenylyltransferase subunit 1: cysN (EYD00_02330); sulfate adenylyltransferase subunit 2: cysD (EYD00_02335).
2. Adenylyl sulfate => 3'-Phosphoadenylyl sulfate. Reaction R00509. No gene is listed for this step.
3. 3'-Phosphoadenylyl sulfate => Sulfite. Thioredoxin + 3'-Phosphoadenylyl sulfate <=> Thioredoxin disulfide + Sulfite + Adenosine 3',5'-bisphosphate (R02021, EC 1.8.4.8). Catalysed by phosphoadenosine phosphosulfate reductase: EYD00_02340.
4. Sulfite => Hydrogen sulfide. Hydrogen sulfide + 3 NADP+ + 3 H2O <=> Sulfite + 3 NADPH + 3 H+ (R00858, EC 1.8.1.2). Catalysed by sulfite reductase (NADPH) flavoprotein alpha-component: EYD00_12975; sulfite reductase (NADPH) hemoprotein beta-component: EYD00_05765.

Further reactions:
- Hydrogen sulfide => L-Cysteine. O-Acetyl-L-serine + Hydrogen sulfide <=> L-Cysteine + Acetate (R00897, EC 2.5.1.47). Catalysed by cysteine synthase: EYD00_04340, cysK (EYD00_13775), EYD00_15515.

Modules complete in this genome:
- Cysteine biosynthesis, serine => cysteine (M00021)
